SRR9206028.asm1 (Gibbons-Lab/2021_microbiome_course_data): Glycolysis / Gluconeogenesis
Organism: an organism or community that the file does not name
29 reactions and 47 genes.
The model file names no subsystems; reactions are grouped by the subsystem or pathway that their identifiers have in BiGG, VMH, KEGG or MetaCyc, so a group may be only a fragment of its pathway.

- Ethanol + NADP+ ⇌ Acetaldehyde + H+ + NADPH in the cytosol. Alcohol dehydrogenase (ethanol, NADP) (EC 1.1.1.1, 1.1.1.184, 1.1.1.2, 1.1.1.21, 1.1.1.71), encoded by k141_95_20.
- D-Glycerate 2-phosphate ⇌ H2O + Phosphoenolpyruvate in the cytosol. Enolase (EC 4.2.1.11), encoded by k141_49_107.
- ADP + H+ + Phosphoenolpyruvate → ATP + Pyruvate in the cytosol. Pyruvate kinase (EC 2.7.1.40), encoded by k141_115_10 or k141_18_293.
- L-Lactate + NAD+ ⇌ H+ + NADH + Pyruvate in the cytosol. L-lactate dehydrogenase (EC 1.1.1.27), encoded by k141_66_240.
- CoA + NAD+ + Pyruvate → Acetyl-CoA + CO2 + NADH in the cytosol. Pyruvate dehydrogenase (EC 1.2.1.51, 1.2.4.1, 1.8.1.4, 2.3.1.12), encoded by k141_28_31 or k141_98_91 or (k141_28_31 and k141_98_91) or (k141_28_32 and k141_98_91) or (k141_27_57 and k141_28_31 and k141_28_32) or (k141_28_29 and k141_28_31 and k141_28_32) or (k141_28_31 and k141_28_32 and k141_98_91).
- CoA + 2 Oxidized ferredoxin + Pyruvate → Acetyl-CoA + CO2 + 2 Reduced ferredoxin + H+ in the cytosol. Pyruvate-ferredoxin oxidoreductase (EC 1.2.7.1, 1.2.7.11), encoded by k141_62_3 or (k141_28_42 and k141_28_43 and k141_28_45 and k141_62_3).
- D-Glucose 1-phosphate + H2O → D-Glucose + Phosphate in the cytosol. Glucose-1-phosphatase (EC 3.1.3.10), encoded by k141_106_57 or k141_115_2.
- D-Glucose (glc__bD_c) ⇌ D-Glucose (glc__D_c) in the cytosol. Aldose 1-epimerase (glucose), encoded by k141_31_74.
- Alpha D-glucose ⇌ D-Glucose in the cytosol. GalMr_2, encoded by k141_107_71.
- ATP + D-Glucose → ADP + D-Glucose 6-phosphate + H+ in the cytosol. Hexokinase (D-glucose:ATP) (EC 2.7.1.1, 2.7.1.2), encoded by k141_18_36 or k141_49_28 or k141_96_116.
- D-Glucose 6-phosphate + H2O → D-Glucose + Phosphate in the cytosol. Glucose-6-phosphate phosphatase (EC 3.1.3.58, 3.1.3.9), encoded by k141_88_36.
- D-Glucose 6-phosphate ⇌ D-Fructose 6-phosphate in the cytosol. Glucose-6-phosphate isomerase (EC 5.3.1.9), encoded by k141_110_282.
- D-Fructose 6-phosphate ⇌ Dihydroxyacetone + Glyceraldehyde 3-phosphate in the cytosol. Fructose 6-phosphate aldolase (EC 4.1.2), encoded by k141_120_92.
- D-Fructose 1,6-bisphosphate ⇌ Dihydroxyacetone phosphate + Glyceraldehyde 3-phosphate in the cytosol. Fructose-bisphosphate aldolase (EC 4.1.2.13), encoded by k141_110_58 or k141_120_38.
- Dihydroxyacetone phosphate ⇌ Glyceraldehyde 3-phosphate in the cytosol. Triose-phosphate isomerase (EC 5.3.1.1), encoded by k141_120_60 or k141_66_218.
- Glyceraldehyde 3-phosphate + NAD+ + Phosphate ⇌ 3-Phospho-D-glyceroyl phosphate + H+ + NADH in the cytosol. Glyceraldehyde-3-phosphate dehydrogenase (EC 1.2.1.12, 1.2.1.59), encoded by k141_33_28.
- 3-Phospho-D-glycerate + ATP ⇌ 3-Phospho-D-glyceroyl phosphate + ADP in the cytosol. Phosphoglycerate kinase (EC 2.7.2.3), encoded by k141_120_60.
- Beta D glucose 6 phosphate ⇌ D-Fructose 6-phosphate in the cytosol. Glucose 6 phosphate isomerase (EC 5.3.1.9), encoded by k141_110_282.
- ATP + D-Fructose 6-phosphate → ADP + D-Fructose 1,6-bisphosphate + H+ in the cytosol. Phosphofructokinase (EC 2.7.1.11), encoded by k141_110_54 or k141_115_8 or k141_28_27 or k141_48_128 or (k141_110_54 and k141_48_128).
- D-Fructose 1,6-bisphosphate + H2O → D-Fructose 6-phosphate + Phosphate in the cytosol. Fructose-bisphosphatase (EC 3.1.3.11), encoded by k141_102_355 or k141_115_2 or k141_18_388.
- Alpha-D-glucose 6 phosphate ⇌ D-Fructose 6-phosphate in the cytosol. Glucose-6-phosphateisomerase,glycosome, encoded by k141_110_282.
- Dihydrolipolprotein H2S2X + NAD+ → H+ + Lipoylprotein S2X + NADH in the cytosol. Glycine-cleavage complex (EC 1.8.1.4), encoded by k141_27_57 or k141_98_91 or (k141_102_274 and k141_18_56 and k141_98_91).
- ATP + D-Glucose 1-phosphate + H+ → ADPglucose + Diphosphate in the cytosol. Glucose-1-phosphate adenylyltransferase (EC 2.7.7.27), encoded by k141_120_95 or k141_31_39 or k141_48_7.
- ATP + Alpha D-glucose → ADP + Alpha-D-glucose 6 phosphate + H+ in the cytosol. Glucokinase/hexokinase (glc-A), encoded by k141_49_28.
- D-Glucose 1-phosphate ⇌ Alpha-D-glucose 6 phosphate in the cytosol. Phosphoglucomutase (EC 5.4.2.2, 5.4.2.5), encoded by k141_32_28.
- GTP + Oxaloacetate → CO2 + GDP + Phosphoenolpyruvate in the cytosol. Phosphoenolpyruvate carboxykinase (GTP) (EC 4.1.1.32), encoded by k141_18_413.
- D-Glycerate 2-phosphate ⇌ 3-Phospho-D-glycerate in the cytosol. Phosphoglycerate mutase (EC 5.4.2.1, 5.4.2.11, 5.4.2.12), encoded by k141_110_57 or k141_110_7 or k141_115_80 or k141_120_90.
- Glycogen C6H10O5 → Branching glycogen in the cytosol. 1,4-alpha-glucan branching enzyme (glycogen -> bglycogen) (EC 2.4.1.18), encoded by k141_55_172.
- Branching glycogen → Glycogen C6H10O5 in the cytosol. Glycogen debranching enzyme (bglycogen -> glycogen) (EC 2.4.1.18), no gene assigned.